A KEGG organism pathway
Organism: Alcaligenes ammonioxydans (Prokaryotes > Bacteria > Betaproteobacteria > Alcaligenes) (part 2 of 2)
The steps and any description are KEGG's general ones. This genome's genes are matched to them by orthology.

Further reactions
- D-Mannose 6-phosphate <=> D-Mannose 1-phosphate (R01818, EC 5.4.2.8). Catalysed by phosphomannomutase / phosphoglucomutase: FE795_02685.
- Anthranilate <=> Anthraniloyl-CoA. ATP + Anthranilate + CoA <=> AMP + Diphosphate + Anthraniloyl-CoA (R00982, EC 6.2.1.32). Catalysed by 2-aminobenzoate-CoA ligase: FE795_14545.
- Anthraniloyl-CoA <=> 2-Methylquinolin-4-ol. Anthraniloyl-CoA + 2 Malonyl-CoA <=> 2-Methylquinolin-4-ol + 3 CO2 + 3 CoA (R12049, EC 2.3.1.-). Catalysed by acyl carrier protein: acpP (FE795_12080).
- Indoleglycerol phosphate <=> Indole. Indoleglycerol phosphate <=> Indole + D-Glyceraldehyde 3-phosphate (R02340, EC 4.2.1.20). Catalysed by tryptophan synthase beta chain: trpB.
- L-Methionine <=> S-Adenosyl-L-methionine. Orthophosphate + Diphosphate + S-Adenosyl-L-methionine <=> ATP + L-Methionine + H2O (R00177, EC 2.5.1.6). Catalysed by S-adenosylmethionine synthetase: FE795_01935.
- Phosphoenolpyruvate <=> 3-Phosphonopyruvate (R00661, EC 5.4.2.9). Catalysed by phosphoenolpyruvate phosphomutase: FE795_00160.
- Prephenate <=> L-Arogenate. Oxaloacetate + L-Arogenate <=> L-Aspartate + Prephenate (R01731, EC 2.6.1.57). Catalysed by aromatic-amino-acid transaminase: FE795_07095, FE795_16435.
- Siroheme <=> 12,18-Didecarboxysiroheme. Siroheme <=> 12,18-Didecarboxysiroheme + 2 CO2 (R12000, EC 4.1.1.111). Catalysed by siroheme decarboxylase: FE795_10485, FE795_10490, FE795_10495.
- L-Arogenate <=> L-Phenylalanine. L-Arogenate <=> L-Phenylalanine + H2O + CO2 (R00691, EC 4.2.1.51). Catalysed by chorismate mutase / prephenate dehydratase: pheA.
- L-Glutamate + L-Cysteine => gamma-L-Glutamyl-L-cysteine. ATP + L-Glutamate + L-Cysteine <=> ADP + Orthophosphate + gamma-L-Glutamyl-L-cysteine (R00894, EC 6.3.2.2). Catalysed by glutamate---cysteine ligase: FE795_01745.
- trans,trans-Farnesyl diphosphate <=> di-trans,poly-cis-Undecaprenyl diphosphate. trans,trans-Farnesyl diphosphate + 8 Isopentenyl diphosphate <=> di-trans,poly-cis-Undecaprenyl diphosphate + 8 Diphosphate (R06447, EC 2.5.1.31). Catalysed by undecaprenyl diphosphate synthase: uppS (FE795_09615).
- trans,trans-Farnesyl diphosphate <=> all-trans-Octaprenyl diphosphate. trans,trans-Farnesyl diphosphate + 5 Isopentenyl diphosphate <=> all-trans-Octaprenyl diphosphate + 5 Diphosphate (R09248, EC 2.5.1.90). Catalysed by octaprenyl-diphosphate synthase: ispB (FE795_14820).
- S-Farnesyl protein <=> Protein C-terminal S-farnesyl-L-cysteine. S-Farnesyl protein + H2O <=> Protein C-terminal S-farnesyl-L-cysteine + Peptide (R09845, EC 3.4.24.84). Catalysed by STE24 endopeptidase: FE795_11135.
- Acyl-carrier protein + Malonyl-CoA <=> Malonyl-[acyl-carrier protein]. Malonyl-CoA + Acyl-carrier protein <=> CoA + Malonyl-[acyl-carrier protein] (R01626, EC 2.3.1.39). Catalysed by [acyl-carrier-protein] S-malonyltransferase: FE795_04495, fabD (FE795_12090).
- Acetyl-CoA <=> Malonyl-CoA. ATP + Acetyl-CoA + HCO3- <=> ADP + Orthophosphate + Malonyl-CoA (R00742, EC 6.4.1.2). Catalysed by acetyl-CoA carboxylase, biotin carboxylase subunit: accC (FE795_14450); acetyl-CoA carboxylase carboxyl transferase subunit alpha: FE795_04590; acetyl-CoA carboxylase carboxyl transferase subunit beta: FE795_12155; acetyl-CoA carboxylase biotin carboxyl carrier protein: FE795_14455.
- Acetaldehyde <=> Acetate. Acetaldehyde + NAD+ + H2O <=> Acetate + NADH + H+ (R00710, EC 1.2.1.3). Catalysed by aldehyde dehydrogenase (NAD+): FE795_03425.
- Acetate <=> Acetyl-CoA. ATP + Acetate + CoA <=> AMP + Diphosphate + Acetyl-CoA (R00235, EC 6.2.1.1). Catalysed by acetyl-CoA synthetase: FE795_04230, acs (FE795_11960).
- Propanoyl-CoA + Acetyl-CoA <=> 2-Methylacetoacetyl-CoA. Propanoyl-CoA + Acetyl-CoA <=> CoA + 2-Methylacetoacetyl-CoA (R00927, EC 2.3.1.16). Catalysed by acetyl-CoA acyltransferase: FE795_15880.
- Acetaldehyde <=> Acetate. Acetaldehyde + NADP+ + H2O <=> Acetate + NADPH + H+ (R00711, EC 1.2.1.-). Catalysed by aldehyde dehydrogenase: FE795_04785.
- Malonyl-CoA <=> Dodecanoyl-[acyl-carrier protein]. Malonyl-CoA + Acetyl-CoA <=> Dodecanoyl-[acyl-carrier protein] (R11671). Catalysed by 3-oxoacyl-[acyl-carrier protein] reductase: FE795_03430, FE795_08515, fabG (FE795_12085), fabG (FE795_16160); enoyl-[acyl-carrier protein] reductase I: fabI (FE795_14065); [acyl-carrier-protein] S-malonyltransferase: FE795_04495, fabD.
- 4-Hydroxybenzoyl-CoA <=> 4-Hydroxybenzoate. 4-Hydroxybenzoyl-CoA + H2O <=> 4-Hydroxybenzoate + CoA (R01301, EC 3.1.2.23). Catalysed by 4-hydroxybenzoyl-CoA thioesterase: FE795_00225.
- L-Aspartate <=> Oxaloacetate. L-Aspartate + 2-Oxoglutarate <=> Oxaloacetate + L-Glutamate (R00355, EC 2.6.1.1). Catalysed by aspartate aminotransferase: FE795_00155.
- Pyruvate <=> Phosphoenolpyruvate. ATP + Pyruvate + H2O <=> AMP + Phosphoenolpyruvate + Orthophosphate (R00199, EC 2.7.9.2). Catalysed by pyruvate, water dikinase: ppsA (FE795_09550).
- Pyruvate <=> Phosphoenolpyruvate. ATP + Pyruvate <=> ADP + Phosphoenolpyruvate (R00200, EC 2.7.1.40). Catalysed by pyruvate kinase: pyk (FE795_02580).
- Pyruvate <=> Acetyl-CoA. Pyruvate + CoA + NAD+ <=> Acetyl-CoA + CO2 + NADH + H+ (R00209, EC 1.2.1.104). Catalysed by pyruvate dehydrogenase E1 component: aceE (FE795_09690); dihydrolipoyl dehydrogenase: lpdA, FE795_09720; pyruvate dehydrogenase E2 component (dihydrolipoyllysine-residue acetyltransferase): aceF (FE795_09685).
- 4-Coumarate <=> 4-Hydroxystyrene. 4-Coumarate <=> 4-Hydroxystyrene + CO2 (R02952, EC 4.1.1.102). Catalysed by flavin prenyltransferase: FE795_15455.
- Dopamine <=> 3,4-Dihydroxyphenylacetaldehyde. Dopamine + H2O + Oxygen <=> 3,4-Dihydroxyphenylacetaldehyde + Ammonia + Hydrogen peroxide (R04300, EC 1.4.3.4). Catalysed by monoamine oxidase: FE795_04280.
- (S)-4-Hydroxymandelate <=> 4-Hydroxyphenylglyoxylate. (S)-4-Hydroxymandelate + Oxygen <=> 4-Hydroxyphenylglyoxylate + Hydrogen peroxide (R06633, EC 1.1.3.46). Catalysed by 4-hydroxymandelate oxidase: FE795_02370.
- L-Tyrosine <=> 3-(4-Hydroxyphenyl)pyruvate. L-Tyrosine + 2-Oxoglutarate <=> 3-(4-Hydroxyphenyl)pyruvate + L-Glutamate (R00734, EC 2.6.1.1, 2.6.1.57, 2.6.1.9). Catalysed by aspartate aminotransferase: FE795_00155; histidinol-phosphate aminotransferase: FE795_10780; aromatic-amino-acid transaminase: FE795_07095, FE795_16435.
- Dimethylallyl diphosphate <=> tRNA containing 6-isopentenyladenosine. Dimethylallyl diphosphate + tRNA adenine <=> Diphosphate + tRNA containing 6-isopentenyladenosine (R01122, EC 2.5.1.75). Catalysed by tRNA dimethylallyltransferase: miaA (FE795_03925).
- Dimethylallyl diphosphate <=> 1-Hydroxy-2-methyl-2-butenyl 4-diphosphate. Dimethylallyl diphosphate + 2 Oxidized ferredoxin + H2O <=> 1-Hydroxy-2-methyl-2-butenyl 4-diphosphate + 2 Reduced ferredoxin + 2 H+ (R08210, EC 1.17.7.4). Catalysed by 4-hydroxy-3-methylbut-2-en-1-yl diphosphate reductase: ispH.
- Menaquinone <=> Menaquinol. Menaquinone + H+ + NADH <=> Menaquinol + NAD+ (R02964, EC 1.6.5.2). Catalysed by NAD(P)H dehydrogenase (quinone): wrbA (FE795_04710).
- Isochorismate <=> (2S,3S)-2,3-Dihydro-2,3-dihydroxybenzoate. Isochorismate + H2O <=> (2S,3S)-2,3-Dihydro-2,3-dihydroxybenzoate + Pyruvate (R03037, EC 3.3.2.1). Catalysed by bifunctional isochorismate lyase / aryl carrier protein: FE795_01350.
- (2S,3S)-2,3-Dihydro-2,3-dihydroxybenzoate <=> 2,3-Dihydroxybenzoate. (2S,3S)-2,3-Dihydro-2,3-dihydroxybenzoate + NAD+ <=> 2,3-Dihydroxybenzoate + NADH + H+ (R01505, EC 1.3.1.28). Catalysed by 2,3-dihydro-2,3-dihydroxybenzoate dehydrogenase: FE795_01345.
- 2,3-Dihydroxybenzoate <=> Enterochelin. 6 ATP + 3 2,3-Dihydroxybenzoate + 3 L-Serine <=> Enterochelin + 6 AMP + 6 Diphosphate (R07644, EC 6.3.2.14). Catalysed by bifunctional isochorismate lyase / aryl carrier protein: FE795_01350; 2,3-dihydroxybenzoate---[aryl-carrier protein] ligase: FE795_01380; L-serine---[L-seryl-carrier protein] ligase: FE795_01370.
- Phylloquinol <=> Phylloquinone. Phylloquinone + NADH + H+ <=> Phylloquinol + NAD+ (R03816, EC 1.6.5.2). Catalysed by NAD(P)H dehydrogenase (quinone): wrbA.
- L-Valine <=> 3-Methyl-2-oxobutanoic acid. L-Valine + Pyruvate <=> 3-Methyl-2-oxobutanoic acid + L-Alanine (R01215, EC 2.6.1.66). Catalysed by alanine-synthesizing transaminase: FE795_11335.
- 2-Oxoglutarate <=> Succinyl-CoA. 2-Oxoglutarate + CoA + NAD+ <=> Succinyl-CoA + CO2 + NADH + H+ (R08549, EC 1.2.1.105). Catalysed by 2-oxoglutarate dehydrogenase E1 component: FE795_04905; dihydrolipoyl dehydrogenase: lpdA, FE795_09720; 2-oxoglutarate dehydrogenase E2 component (dihydrolipoamide succinyltransferase): odhB (FE795_04910).
- L-Glutamate <=> 2-Oxoglutarate. 2 L-Glutamate + NADP+ <=> L-Glutamine + 2-Oxoglutarate + NADPH + H+ (R00114, EC 1.4.1.13). Catalysed by glutamate synthase (NADPH) large chain: FE795_01700; glutamate synthase (NADPH) small chain: FE795_01695.
- L-Glutamate <=> L-Glutamyl 5-phosphate. ATP + L-Glutamate <=> ADP + L-Glutamyl 5-phosphate (R00239, EC 2.7.2.11). Catalysed by glutamate 5-kinase: FE795_14585.
- L-Glutamate <=> N-Acetyl-L-glutamate. Acetyl-CoA + L-Glutamate <=> CoA + N-Acetyl-L-glutamate (R00259, EC 2.3.1.1). Catalysed by glutamate N-acetyltransferase / amino-acid N-acetyltransferase: argJ (FE795_14555); amino-acid N-acetyltransferase: argA (FE795_05500).
- N-Acetyl-L-glutamate <=> N-Acetyl-L-glutamate 5-phosphate. ATP + N-Acetyl-L-glutamate <=> ADP + N-Acetyl-L-glutamate 5-phosphate (R02649, EC 2.7.2.8). Catalysed by acetylglutamate kinase: argB (FE795_15160).
- L-Glutamate + L-Aspartate 4-semialdehyde <=> 2-Oxoglutarate + L-2,4-Diaminobutanoate (R06977, EC 2.6.1.76). Catalysed by diaminobutyrate-2-oxoglutarate transaminase: ectB (FE795_11615).
- Uroporphyrinogen I <=> Coproporphyrinogen I. Uroporphyrinogen I <=> Coproporphyrinogen I + 4 CO2 (R04972, EC 4.1.1.37). Catalysed by uroporphyrinogen decarboxylase: FE795_01665.
- Heme <=> Heme O. Heme + H2O + trans,trans-Farnesyl diphosphate <=> Heme O + Diphosphate (R07411, EC 2.5.1.141). Catalysed by heme o synthase: FE795_16275.
- Heme O <=> Heme A. Heme O + H2O + 2 Acceptor <=> Heme A + 2 Reduced acceptor (R07412, EC 1.17.99.9). Catalysed by heme a synthase: FE795_16270.
- Heme <=> Biliverdin-IX-delta. Heme + 3 Reduced acceptor + 3 Oxygen <=> Biliverdin-IX-delta + CO + Fe2+ + 3 Acceptor + 3 H2O (R11816, EC 1.14.99.58). Catalysed by heme oxygenase (biliverdin-IX-beta and delta-forming): FE795_15030.
- 3-Phospho-D-glycerate <=> 3-Phospho-D-glyceroyl phosphate. ATP + 3-Phospho-D-glycerate <=> ADP + 3-Phospho-D-glyceroyl phosphate (R01512, EC 2.7.2.3). Catalysed by phosphoglycerate kinase: FE795_03415.
- 3-Phospho-D-glycerate <=> 3-Phosphonooxypyruvate. 3-Phospho-D-glycerate + NAD+ <=> 3-Phosphonooxypyruvate + NADH + H+ (R01513, EC 1.1.1.95). Catalysed by D-3-phosphoglycerate dehydrogenase / 2-oxoglutarate reductase: serA (FE795_02995).
- L-Serine <=> Pyruvate. L-Serine <=> Pyruvate + Ammonia (R00220, EC 4.3.1.17, 4.3.1.19). Catalysed by threonine dehydratase: ilvA (FE795_15015), FE795_17160; L-serine/L-threonine ammonia-lyase: FE795_17105.
- L-Serine <=> O-Phospho-L-serine. O-Phospho-L-serine + H2O <=> L-Serine + Orthophosphate (R00582, EC 3.1.3.3). Catalysed by phosphoserine phosphatase: serB (FE795_12310).
- O-Phospho-L-serine <=> 3-Phosphonooxypyruvate. O-Phospho-L-serine + 2-Oxoglutarate <=> 3-Phosphonooxypyruvate + L-Glutamate (R04173, EC 2.6.1.52). Catalysed by phosphoserine aminotransferase: serC (FE795_11260), serC (FE795_13010).
- L-Cystathionine <=> L-Homocysteine. L-Cystathionine + H2O <=> L-Homocysteine + Ammonia + Pyruvate (R01286, EC 4.4.1.13). Catalysed by cysteine-S-conjugate beta-lyase: metC (FE795_00635), metC (FE795_06625).
- L-Homocysteine <=> L-Methionine. 5-Methyltetrahydrofolate + L-Homocysteine <=> Tetrahydrofolate + L-Methionine (R00946, EC 2.1.1.13). Catalysed by 5-methyltetrahydrofolate--homocysteine methyltransferase: metH (FE795_14905).
- 2-(2'-Methylthio)ethylmalic acid <=> 3-(2'-Methylthio)ethylmalic acid (R08620, EC 4.2.1.170). Catalysed by 3-isopropylmalate/(R)-2-methylmalate dehydratase large subunit: leuC.
- 2-Oxo-5-methylthiopentanoic acid <=> Homomethionine. 2-Oxo-5-methylthiopentanoic acid + L-Amino acid <=> Homomethionine + 2-Oxo acid (R08622, EC 2.6.1.-). Catalysed by branched-chain amino acid aminotransferase: FE795_01530.
- L-Homocysteine <=> L-Methionine. 5-Methyltetrahydropteroyltri-L-glutamate + L-Homocysteine <=> Tetrahydropteroyltri-L-glutamate + L-Methionine (R04405, EC 2.1.1.14). Catalysed by 5-methyltetrahydropteroyltriglutamate--homocysteine methyltransferase: metE (FE795_07275), FE795_07285.
- D-Glycerate <=> 2-Phospho-D-glycerate. D-Glycerate + ATP <=> 2-Phospho-D-glycerate + ADP (R08572, EC 2.7.1.165). Catalysed by glycerate 2-kinase: FE795_02590.
- 2-Phospho-D-glycerate <=> Phosphoenolpyruvate. 2-Phospho-D-glycerate <=> Phosphoenolpyruvate + H2O (R00658, EC 4.2.1.11). Catalysed by enolase 1/2/3: eno (FE795_11895).
- 2-Phospho-D-glycerate <=> 3-Phospho-D-glycerate (R01518, EC 5.4.2.11). Catalysed by 2,3-bisphosphoglycerate-dependent phosphoglycerate mutase: gpmA (FE795_15185); 2,3-bisphosphoglycerate-dependent phosphoglycerate mutase: FE795_04155.
- Ammonia <=> L-Glutamine. L-Glutamine + H2O <=> L-Glutamate + Ammonia (R00256, EC 6.3.5.5). Catalysed by carbamoyl-phosphate synthase large subunit: carB; carbamoyl-phosphate synthase small subunit: carA.
- L-Proline <=> (S)-1-Pyrroline-5-carboxylate. L-Proline + NAD+ <=> (S)-1-Pyrroline-5-carboxylate + NADH + H+ (R01248, EC 1.5.1.2). Catalysed by pyrroline-5-carboxylate reductase: FE795_08730.
- L-Proline <=> (S)-1-Pyrroline-5-carboxylate. L-Proline + NADP+ <=> (S)-1-Pyrroline-5-carboxylate + NADPH + H+ (R01251, EC 1.5.1.2). Catalysed by pyrroline-5-carboxylate reductase: FE795_08730.
- L-Proline <=> (S)-1-Pyrroline-5-carboxylate. L-Proline + Quinone <=> (S)-1-Pyrroline-5-carboxylate + Hydroquinone (R01253, EC 1.5.5.2). Catalysed by RHH-type transcriptional regulator, proline utilization regulon repressor / proline dehydrogenase / delta 1-pyrroline-5-carboxylate dehydrogenase: putA (FE795_06835).
- ATP + Glycerol <=> ADP + sn-Glycerol 3-phosphate (R00847, EC 2.7.1.30). Catalysed by glycerol kinase: glpK (FE795_05765).
- Links D-Glyceraldehyde and D-Glycerate. D-Glyceraldehyde + NAD+ + H2O <=> D-Glycerate + NADH + H+ (R01752, EC 1.2.1.3). Catalysed by aldehyde dehydrogenase (NAD+): FE795_03425.
- CDP-diacylglycerol <=> Phosphatidylserine. CDP-diacylglycerol + L-Serine <=> CMP + Phosphatidylserine (R01800, EC 2.7.8.8). Catalysed by CDP-diacylglycerol---serine O-phosphatidyltransferase: pssA (FE795_12440).
- Phosphatidylserine <=> Phosphatidylethanolamine. Phosphatidylserine <=> Phosphatidylethanolamine + CO2 (R02055, EC 4.1.1.65). Catalysed by phosphatidylserine decarboxylase: psd (FE795_17095).
- Phosphatidate <=> CDP-diacylglycerol. CTP + Phosphatidate <=> Diphosphate + CDP-diacylglycerol (R01799, EC 2.7.7.41). Catalysed by phosphatidate cytidylyltransferase: FE795_09610.
- Phosphatidate <=> 1-Acyl-sn-glycerol 3-phosphate. Phosphatidate + CoA <=> 1-Acyl-sn-glycerol 3-phosphate + Acyl-CoA (R02241, EC 2.3.1.51). Catalysed by 1-acyl-sn-glycerol-3-phosphate acyltransferase: FE795_03850, FE795_14510.
- Phosphatidylcholine <=> 1,2-Diacyl-sn-glycerol. Phosphatidylcholine + H2O <=> 1,2-Diacyl-sn-glycerol + Choline phosphate (R01312, EC 3.1.4.3). Catalysed by phospholipase C: FE795_13110.
- 1,2-Diacyl-sn-glycerol <=> Phosphatidate. ATP + 1,2-Diacyl-sn-glycerol <=> ADP + Phosphatidate (R02240, EC 2.7.1.107). Catalysed by diacylglycerol kinase (ATP): FE795_13695.
- Phosphatidylethanolamine <=> 1,2-Diacyl-sn-glycerol. Phosphatidylethanolamine + H2O <=> 1,2-Diacyl-sn-glycerol + Ethanolamine phosphate (R02052, EC 3.1.4.3). Catalysed by phospholipase C: FE795_13110.
- ADP <=> ATP. ATP + NDP <=> ADP + Nucleoside triphosphate (R00331, EC 2.7.4.6). Catalysed by nucleoside-diphosphate kinase: ndk (FE795_10820).
- L-Glutamate 5-semialdehyde <=> L-Glutamyl 5-phosphate. L-Glutamate 5-semialdehyde + Orthophosphate + NADP+ <=> L-Glutamyl 5-phosphate + NADPH + H+ (R03313, EC 1.2.1.41). Catalysed by glutamate-5-semialdehyde dehydrogenase: FE795_11860.
- N-Acetyl-L-glutamate 5-semialdehyde <=> N-Acetyl-L-glutamate 5-phosphate. N-Acetyl-L-glutamate 5-semialdehyde + Orthophosphate + NADP+ <=> N-Acetyl-L-glutamate 5-phosphate + NADPH + H+ (R03443, EC 1.2.1.38). Catalysed by N-acetyl-gamma-glutamyl-phosphate reductase: FE795_14320.
- S-Adenosylmethioninamine + Putrescine <=> Spermidine. S-Adenosylmethioninamine + Putrescine <=> 5'-Methylthioadenosine + Spermidine (R01920, EC 2.5.1.16). Catalysed by spermidine synthase: speE (FE795_11450).
- sn-Glycerol 3-phosphate <=> Glycerone phosphate. sn-Glycerol 3-phosphate + NAD+ <=> Glycerone phosphate + NADH + H+ (R00842, EC 1.1.1.94). Catalysed by glycerol-3-phosphate dehydrogenase (NAD(P)+): FE795_15205.
- sn-Glycerol 3-phosphate <=> Glycerone phosphate. sn-Glycerol 3-phosphate + NADP+ <=> Glycerone phosphate + NADPH + H+ (R00844, EC 1.1.1.94). Catalysed by glycerol-3-phosphate dehydrogenase (NAD(P)+): FE795_15205.
- sn-Glycerol 3-phosphate <=> Glycerone phosphate. sn-Glycerol 3-phosphate + FAD <=> Glycerone phosphate + FADH2 (R00848, EC 1.1.5.3). Catalysed by glycerol-3-phosphate dehydrogenase: FE795_05770.
- sn-Glycerol 3-phosphate <=> 1-Acyl-sn-glycerol 3-phosphate. Acyl phosphate + sn-Glycerol 3-phosphate <=> 1-Acyl-sn-glycerol 3-phosphate + Orthophosphate (R12241, EC 2.3.1.275). Catalysed by acyl phosphate:glycerol-3-phosphate acyltransferase: plsY (FE795_09940).
- D-Ribulose 5-phosphate <=> D-Xylulose 5-phosphate (R01529, EC 5.1.3.1). Catalysed by ribulose-phosphate 3-epimerase: rpe (FE795_01305).
- 2-Polyprenyl-6-methoxyphenol <=> 2-Polyprenyl-6-methoxy-1,4-benzoquinone. 2-Polyprenyl-6-methoxyphenol + Oxygen <=> 2-Polyprenyl-6-methoxy-1,4-benzoquinone + H2O (R08773, EC 1.14.13.-). Catalysed by 2-octaprenyl-6-methoxyphenol hydroxylase: FE795_13290.
- 2-Polyprenyl-6-methoxy-1,4-benzoquinone <=> 2-Polyprenyl-3-methyl-6-methoxy-1,4-benzoquinone. 2-Polyprenyl-6-methoxy-1,4-benzoquinone + S-Adenosyl-L-methionine <=> 2-Polyprenyl-3-methyl-6-methoxy-1,4-benzoquinone + S-Adenosyl-L-homocysteine (R08774). Catalysed by demethylmenaquinone methyltransferase / 2-methoxy-6-polyprenyl-1,4-benzoquinol methylase: ubiE.
- 2-Polyprenyl-3-methyl-6-methoxy-1,4-benzoquinone <=> 2-Polyprenyl-3-methyl-5-hydroxy-6-methoxy-1,4-benzoquinone. 2-Polyprenyl-3-methyl-6-methoxy-1,4-benzoquinone + Reduced acceptor + Oxygen <=> 2-Polyprenyl-3-methyl-5-hydroxy-6-methoxy-1,4-benzoquinone + Acceptor + H2O (R08775, EC 1.14.13.-). Catalysed by 3-demethoxyubiquinol 3-hydroxylase: coq7.
- D-Fructose 1,6-bisphosphate <=> Glycerone phosphate + D-Glyceraldehyde 3-phosphate (R01068, EC 4.1.2.13). Catalysed by fructose-bisphosphate aldolase, class II: FE795_03440.
- D-Glyceraldehyde 3-phosphate <=> Glycerone phosphate (R01015, EC 5.3.1.1). Catalysed by triosephosphate isomerase (TIM): FE795_12410.
- D-Glyceraldehyde 3-phosphate <=> 3-Phospho-D-glyceroyl phosphate. D-Glyceraldehyde 3-phosphate + Orthophosphate + NAD+ <=> 3-Phospho-D-glyceroyl phosphate + NADH + H+ (R01061, EC 1.2.1.12). Catalysed by glyceraldehyde 3-phosphate dehydrogenase (phosphorylating): gap (FE795_03410).
- D-Glyceraldehyde 3-phosphate + D-Fructose 6-phosphate <=> D-Erythrose 4-phosphate + D-Xylulose 5-phosphate. D-Fructose 6-phosphate + D-Glyceraldehyde 3-phosphate <=> D-Erythrose 4-phosphate + D-Xylulose 5-phosphate (R01067, EC 2.2.1.1). Catalysed by transketolase: tkt (FE795_03405).
- D-Glyceraldehyde 3-phosphate + Sedoheptulose 7-phosphate <=> D-Xylulose 5-phosphate + D-Ribose 5-phosphate. Sedoheptulose 7-phosphate + D-Glyceraldehyde 3-phosphate <=> D-Ribose 5-phosphate + D-Xylulose 5-phosphate (R01641, EC 2.2.1.1). Catalysed by transketolase: tkt.
- D-Ribose 5-phosphate <=> 5-Phospho-alpha-D-ribose 1-diphosphate. ATP + D-Ribose 5-phosphate <=> AMP + 5-Phospho-alpha-D-ribose 1-diphosphate (R01049, EC 2.7.6.1). Catalysed by ribose-phosphate pyrophosphokinase: FE795_02750.
- D-Ribose 5-phosphate <=> D-Ribulose 5-phosphate (R01056, EC 5.3.1.6). Catalysed by ribose 5-phosphate isomerase A: rpiA (FE795_05480).
- D-Glyceraldehyde 3-phosphate + Sedoheptulose 7-phosphate <=> D-Erythrose 4-phosphate + D-Fructose 6-phosphate. Sedoheptulose 7-phosphate + D-Glyceraldehyde 3-phosphate <=> D-Erythrose 4-phosphate + D-Fructose 6-phosphate (R08575, EC 2.2.1.2). Catalysed by transaldolase: tal (FE795_04130).
- D-Fructose 6-phosphate <=> D-Fructose 1,6-bisphosphate. D-Fructose 1,6-bisphosphate + H2O <=> D-Fructose 6-phosphate + Orthophosphate (R00762, EC 3.1.3.11). Catalysed by fructose-1,6-bisphosphatase I: FE795_11655.
- L-2-Aminoadipate <=> 2-Oxoadipate. L-2-Aminoadipate + 2-Oxoglutarate <=> 2-Oxoadipate + L-Glutamate (R01939, EC 2.6.1.39). Catalysed by 2-aminoadipate transaminase: FE795_16345.
- 2-Oxoadipate <=> Glutaryl-CoA. 2-Oxoadipate + CoA + NAD+ <=> Glutaryl-CoA + CO2 + NADH + H+ (R01933, EC 1.2.1.-). Catalysed by dihydrolipoyl dehydrogenase: lpdA, FE795_09720; 2-oxoglutarate dehydrogenase E2 component (dihydrolipoamide succinyltransferase): odhB.
- Glutaryl-CoA <=> Crotonoyl-CoA. Glutaryl-CoA + Electron-transferring flavoprotein <=> Crotonoyl-CoA + Reduced electron-transferring flavoprotein + CO2 (R02488, EC 1.3.8.6). Catalysed by glutaryl-CoA dehydrogenase: FE795_03480.
- Indole <=> L-Tryptophan. L-Serine + Indole <=> L-Tryptophan + H2O (R00674, EC 4.2.1.20). Catalysed by tryptophan synthase beta chain: trpB.
- meso-2,6-Diaminoheptanedioate <=> L-2-Amino-6-oxoheptanedioate. meso-2,6-Diaminoheptanedioate + NADP+ + H2O <=> L-2-Amino-6-oxoheptanedioate + Ammonia + NADPH + H+ (R02755, EC 1.4.1.16). Catalysed by diaminopimelate dehydrogenase: FE795_13565.
- L-Arginine <=> Urea + L-Ornithine. L-Arginine + H2O <=> L-Ornithine + Urea (R00551, EC 3.5.3.1). Catalysed by arginase: FE795_10000.
- L-Arginine <=> Agmatine. L-Arginine <=> Agmatine + CO2 (R00566, EC 4.1.1.19). Catalysed by arginine decarboxylase: FE795_00680, FE795_02515, FE795_09800.
- Prephenate <=> 3-(4-Hydroxyphenyl)pyruvate. Prephenate + NAD+ <=> 3-(4-Hydroxyphenyl)pyruvate + CO2 + NADH + H+ (R01728, EC 1.3.1.12). Catalysed by prephenate dehydrogenase: FE795_11250.
- Isocitrate <=> Oxalosuccinate. Isocitrate + NADP+ <=> Oxalosuccinate + NADPH + H+ (R01899, EC 1.1.1.42). Catalysed by isocitrate dehydrogenase: icd (FE795_12560).
- Oxalosuccinate <=> 2-Oxoglutarate. Oxalosuccinate <=> 2-Oxoglutarate + CO2 (R00268, EC 1.1.1.42). Catalysed by isocitrate dehydrogenase: icd.
- (S)-Malate <=> Fumarate. (S)-Malate <=> Fumarate + H2O (R01082, EC 4.2.1.2). Catalysed by fumarate hydratase, class I: FE795_03875; fumarate hydratase, class II: fumC (FE795_08785).
- D-Glucose 1-phosphate <=> alpha-D-Glucose 6-phosphate (R00959, EC 5.4.2.2). Catalysed by phosphomannomutase / phosphoglucomutase: FE795_02685.
- alpha-D-Glucose 6-phosphate <=> beta-D-Glucose 6-phosphate (R02739, EC 5.3.1.9). Catalysed by glucose-6-phosphate isomerase: pgi (FE795_15645).
- alpha-D-Glucose 6-phosphate <=> beta-D-Fructose 6-phosphate (R02740, EC 5.3.1.9). Catalysed by glucose-6-phosphate isomerase: pgi.
- alpha-D-Glucose 6-phosphate <=> D-Fructose 6-phosphate (R13199, EC 5.3.1.9). Catalysed by glucose-6-phosphate isomerase: pgi.
- D-Glucose 1-phosphate <=> D-Glucose 6-phosphate (R08639, EC 5.4.2.2). Catalysed by phosphomannomutase / phosphoglucomutase: FE795_02685.
- D-Glucose 6-phosphate <=> D-Fructose 6-phosphate (R00771, EC 5.3.1.9). Catalysed by glucose-6-phosphate isomerase: pgi.
- 1D-myo-Inositol 3-phosphate <=> myo-Inositol. 1D-myo-Inositol 3-phosphate + H2O <=> myo-Inositol + Orthophosphate (R01187, EC 3.1.3.25). Catalysed by myo-inositol-1(or 4)-monophosphatase: FE795_03755, FE795_04550.
- L-Homoserine <=> O-Succinyl-L-homoserine. Succinyl-CoA + L-Homoserine <=> CoA + O-Succinyl-L-homoserine (R01777, EC 2.3.1.46). Catalysed by homoserine O-acetyltransferase/O-succinyltransferase: FE795_01760.
- Succinate <=> Succinyl-CoA. ATP + Succinate + CoA <=> ADP + Orthophosphate + Succinyl-CoA (R00405, EC 6.2.1.5). Catalysed by succinyl-CoA synthetase alpha subunit: sucD (FE795_10235); succinyl-CoA synthetase beta subunit: sucC (FE795_10240).
- Succinate <=> Fumarate. Quinone + Succinate <=> Hydroquinone + Fumarate (R02164, EC 1.3.5.1). Catalysed by succinate dehydrogenase flavoprotein subunit: FE795_04870; succinate dehydrogenase iron-sulfur subunit: FE795_04875; succinate dehydrogenase cytochrome b subunit: sdhC (FE795_04860); succinate dehydrogenase membrane anchor subunit: sdhD (FE795_04865).
- Succinate <=> Succinyl-CoA. Succinyl-CoA + Acetate <=> Acetyl-CoA + Succinate (R10343, EC 2.8.3.18). Catalysed by succinyl-CoA:acetate CoA-transferase: FE795_13575.
- L-Threonine <=> 2-Oxobutanoate. L-Threonine <=> 2-Oxobutanoate + Ammonia (R00996, EC 4.3.1.19). Catalysed by threonine dehydratase: ilvA, FE795_17160; L-serine/L-threonine ammonia-lyase: FE795_17105.
- Penicillin <=> 6-Aminopenicillanate. Penicillin + H2O <=> Carboxylate + 6-Aminopenicillanate (R02170, EC 3.5.1.11). Catalysed by penicillin G amidase: FE795_13880.
- Penicillin <=> Penicilloic acid. Penicillin + H2O <=> Penicilloic acid (R06363, EC 3.5.2.6). Catalysed by beta-lactamase class A: bla (FE795_10975), FE795_16135.
- Fe-coproporphyrin III <=> Coproporphyrin III. Fe-coproporphyrin III + 2 H+ <=> Coproporphyrin III + Fe2+ (R11329, EC 4.99.1.9). Catalysed by protoporphyrin/coproporphyrin ferrochelatase: FE795_12720.
- Aminofructose 6-phosphate <=> Iminoerythrose 4-phosphate. Aminofructose 6-phosphate + D-Ribose 5-phosphate <=> Iminoerythrose 4-phosphate + Sedoheptulose 7-phosphate (R06590, EC 2.2.1.1). Catalysed by transketolase: tkt.
- AMP <=> ADP. ATP + AMP <=> 2 ADP (R00127, EC 2.7.4.3). Catalysed by adenylate kinase: adk (FE795_06750).
- IMP <=> 1-(5'-Phosphoribosyl)-5-formamido-4-imidazolecarboxamide. IMP + H2O <=> 1-(5'-Phosphoribosyl)-5-formamido-4-imidazolecarboxamide (R01127, EC 3.5.4.10). Catalysed by phosphoribosylaminoimidazolecarboxamide formyltransferase / IMP cyclohydrolase: purH (FE795_13305).
- IMP <=> Xanthosine 5'-phosphate. IMP + NAD+ + H2O <=> Xanthosine 5'-phosphate + NADH + H+ (R01130, EC 1.1.1.205). Catalysed by IMP dehydrogenase: guaB (FE795_07255).
- Xanthosine 5'-phosphate <=> Xanthosine. Xanthosine 5'-phosphate + H2O <=> Xanthosine + Orthophosphate (R02719, EC 3.1.3.5). Catalysed by 5'-nucleotidase: FE795_00185; 5'/3'-nucleotidase: surE (FE795_09935).
- L-Asparagine <=> L-Aspartate. L-Asparagine + H2O <=> L-Aspartate + Ammonia (R00485, EC 3.5.1.1). Catalysed by L-asparaginase: FE795_00970.
- Sulfate <=> Adenylyl sulfate. ATP + Sulfate <=> Diphosphate + Adenylyl sulfate (R00529, EC 2.7.7.4). Catalysed by sulfate adenylyltransferase subunit 1: FE795_13620; sulfate adenylyltransferase subunit 2: cysD (FE795_13615); sulfate adenylyltransferase: FE795_11445.
- N-Acetylornithine <=> L-Ornithine. N-Acetylornithine + H2O <=> Acetate + L-Ornithine (R00669, EC 3.5.1.16). Catalysed by acetylornithine deacetylase: argE (FE795_17155).
- Ethanol <=> Acetaldehyde. Ethanol + NAD+ <=> Acetaldehyde + NADH + H+ (R00754, EC 1.1.1.1). Catalysed by S-(hydroxymethyl)glutathione dehydrogenase / alcohol dehydrogenase: FE795_16305; alcohol dehydrogenase: FE795_04790.
- 5-Phosphoribosylamine <=> 5-Phospho-alpha-D-ribose 1-diphosphate. 5-Phosphoribosylamine + Diphosphate + L-Glutamate <=> L-Glutamine + 5-Phospho-alpha-D-ribose 1-diphosphate + H2O (R01072, EC 2.4.2.14). Catalysed by amidophosphoribosyltransferase: purF (FE795_09660).
- L-Leucine <=> 4-Methyl-2-oxopentanoate. L-Leucine + 2-Oxoglutarate <=> 4-Methyl-2-oxopentanoate + L-Glutamate (R01090, EC 2.6.1.42). Catalysed by branched-chain amino acid aminotransferase: FE795_01530.
- Apo-[acyl-carrier protein] <=> Acyl-carrier protein. CoA + Apo-[acyl-carrier protein] <=> Adenosine 3',5'-bisphosphate + Acyl-carrier protein (R01625, EC 2.7.8.7). Catalysed by holo-[acyl-carrier protein] synthase: FE795_11080.
- (S)-3-Hydroxybutanoyl-CoA <=> Acetoacetyl-CoA. (S)-3-Hydroxybutanoyl-CoA + NAD+ <=> Acetoacetyl-CoA + NADH + H+ (R01975, EC 1.1.1.35). Catalysed by 3-hydroxyacyl-CoA dehydrogenase / enoyl-CoA hydratase / 3-hydroxybutyryl-CoA epimerase: FE795_16810.
- N-Acetylornithine <=> N-Acetyl-L-glutamate 5-semialdehyde. N-Acetylornithine + 2-Oxoglutarate <=> N-Acetyl-L-glutamate 5-semialdehyde + L-Glutamate (R02283, EC 2.6.1.11). Catalysed by acetylornithine/N-succinyldiaminopimelate aminotransferase: FE795_00385.
- (S)-3-Hydroxybutanoyl-CoA <=> Crotonoyl-CoA. (S)-3-Hydroxybutanoyl-CoA <=> Crotonoyl-CoA + H2O (R03026, EC 4.2.1.17). Catalysed by enoyl-CoA hydratase: FE795_15435; 3-hydroxyacyl-CoA dehydrogenase / enoyl-CoA hydratase / 3-hydroxybutyryl-CoA epimerase: FE795_16810.
- 5-Phosphoribosylamine <=> 5'-Phosphoribosylglycinamide. ATP + 5-Phosphoribosylamine + Glycine <=> ADP + Orthophosphate + 5'-Phosphoribosylglycinamide (R04144, EC 6.3.4.13). Catalysed by phosphoribosylamine---glycine ligase: purD (FE795_11690).
- 5'-Phosphoribosylglycinamide <=> 5'-Phosphoribosyl-N-formylglycinamide. 10-Formyltetrahydrofolate + 5'-Phosphoribosylglycinamide <=> Tetrahydrofolate + 5'-Phosphoribosyl-N-formylglycinamide (R04325, EC 2.1.2.2). Catalysed by phosphoribosylglycinamide formyltransferase 1: FE795_06940.
- 5'-Phosphoribosyl-N-formylglycinamide <=> 2-(Formamido)-N1-(5'-phosphoribosyl)acetamidine. ATP + 5'-Phosphoribosyl-N-formylglycinamide + L-Glutamine + H2O <=> ADP + Orthophosphate + 2-(Formamido)-N1-(5'-phosphoribosyl)acetamidine + L-Glutamate (R04463, EC 6.3.5.3). Catalysed by phosphoribosylformylglycinamidine synthase: purL (FE795_07250).
- 2-(Formamido)-N1-(5'-phosphoribosyl)acetamidine <=> Aminoimidazole ribotide. ATP + 2-(Formamido)-N1-(5'-phosphoribosyl)acetamidine <=> ADP + Orthophosphate + Aminoimidazole ribotide (R04208, EC 6.3.3.1). Catalysed by phosphoribosylformylglycinamidine cyclo-ligase: purM (FE795_03920).
- Aminoimidazole ribotide <=> 5-Carboxyamino-1-(5-phospho-D-ribosyl)imidazole. ATP + Aminoimidazole ribotide + HCO3- <=> ADP + Orthophosphate + 5-Carboxyamino-1-(5-phospho-D-ribosyl)imidazole (R07404, EC 6.3.4.18). Catalysed by 5-(carboxyamino)imidazole ribonucleotide synthase: FE795_03460.
- 5-Carboxyamino-1-(5-phospho-D-ribosyl)imidazole <=> 1-(5-Phospho-D-ribosyl)-5-amino-4-imidazolecarboxylate (R07405, EC 5.4.99.18). Catalysed by 5-(carboxyamino)imidazole ribonucleotide mutase: purE (FE795_03455).
- 1-(5-Phospho-D-ribosyl)-5-amino-4-imidazolecarboxylate <=> 1-(5'-Phosphoribosyl)-5-amino-4-(N-succinocarboxamide)-imidazole. ATP + 1-(5-Phospho-D-ribosyl)-5-amino-4-imidazolecarboxylate + L-Aspartate <=> ADP + Orthophosphate + 1-(5'-Phosphoribosyl)-5-amino-4-(N-succinocarboxamide)-imidazole (R04591, EC 6.3.2.6). Catalysed by phosphoribosylaminoimidazole-succinocarboxamide synthase: FE795_03445.
- 1-(5'-Phosphoribosyl)-5-amino-4-(N-succinocarboxamide)-imidazole <=> 1-(5'-Phosphoribosyl)-5-amino-4-imidazolecarboxamide. 1-(5'-Phosphoribosyl)-5-amino-4-(N-succinocarboxamide)-imidazole <=> Fumarate + 1-(5'-Phosphoribosyl)-5-amino-4-imidazolecarboxamide (R04559, EC 4.3.2.2). Catalysed by adenylosuccinate lyase: purB (FE795_11535).
- 1-(5'-Phosphoribosyl)-5-amino-4-imidazolecarboxamide <=> 1-(5'-Phosphoribosyl)-5-formamido-4-imidazolecarboxamide. 10-Formyltetrahydrofolate + 1-(5'-Phosphoribosyl)-5-amino-4-imidazolecarboxamide <=> Tetrahydrofolate + 1-(5'-Phosphoribosyl)-5-formamido-4-imidazolecarboxamide (R04560, EC 2.1.2.3). Catalysed by phosphoribosylaminoimidazolecarboxamide formyltransferase / IMP cyclohydrolase: purH.
- (2S,3S)-3-Hydroxy-2-methylbutanoyl-CoA <=> 2-Methylacetoacetyl-CoA. (2S,3S)-3-Hydroxy-2-methylbutanoyl-CoA + NAD+ <=> 2-Methylacetoacetyl-CoA + NADH + H+ (R04203, EC 1.1.1.35). Catalysed by 3-hydroxyacyl-CoA dehydrogenase / enoyl-CoA hydratase / 3-hydroxybutyryl-CoA epimerase: FE795_16810.
- (2S,3S)-3-Hydroxy-2-methylbutanoyl-CoA <=> 2-Methylbut-2-enoyl-CoA. (2S,3S)-3-Hydroxy-2-methylbutanoyl-CoA <=> 2-Methylbut-2-enoyl-CoA + H2O (R04204, EC 4.2.1.17). Catalysed by enoyl-CoA hydratase: FE795_15435; 3-hydroxyacyl-CoA dehydrogenase / enoyl-CoA hydratase / 3-hydroxybutyryl-CoA epimerase: FE795_16810.
- 2-Octaprenyl-6-methoxy-1,4-benzoquinone <=> 2-Octaprenyl-3-methyl-6-methoxy-1,4-benzoquinone. 2-Octaprenyl-6-methoxy-1,4-benzoquinone + S-Adenosyl-L-methionine <=> 2-Octaprenyl-3-methyl-6-methoxy-1,4-benzoquinone + S-Adenosyl-L-homocysteine (R04990). Catalysed by demethylmenaquinone methyltransferase / 2-methoxy-6-polyprenyl-1,4-benzoquinol methylase: ubiE.
- 2-Octaprenyl-3-methyl-5-hydroxy-6-methoxy-1,4-benzoquinone <=> Ubiquinone-8. 2-Octaprenyl-3-methyl-5-hydroxy-6-methoxy-1,4-benzoquinone + S-Adenosyl-L-methionine <=> Ubiquinone-8 + S-Adenosyl-L-homocysteine (R05614, EC 2.1.1.64). Catalysed by 2-polyprenyl-6-hydroxyphenyl methylase / 3-demethylubiquinone-9 3-methyltransferase: ubiG.
- Dihydro-heme d1 <=> Heme d1. Dihydro-heme d1 + Acceptor <=> Heme d1 + Reduced acceptor (R12698). Catalysed by dihydro-heme d1 dehydrogenase: FE795_10515.
- UDP-glucose <=> D-Glucose 1-phosphate. UTP + D-Glucose 1-phosphate <=> Diphosphate + UDP-glucose (R00289, EC 2.7.7.9). Catalysed by UTP--glucose-1-phosphate uridylyltransferase: galU (FE795_01135).
- UDP-glucose <=> alpha,alpha'-Trehalose 6-phosphate. UDP-glucose + alpha-D-Glucose 6-phosphate <=> UDP + alpha,alpha'-Trehalose 6-phosphate (R02737, EC 2.4.1.15). Catalysed by trehalose 6-phosphate synthase: FE795_14130.
- alpha,alpha'-Trehalose 6-phosphate <=> alpha,alpha-Trehalose. alpha,alpha'-Trehalose 6-phosphate + H2O <=> alpha,alpha-Trehalose + Orthophosphate (R02778, EC 3.1.3.12). Catalysed by trehalose 6-phosphate phosphatase: otsB (FE795_14150).
- Prephytoene diphosphate <=> all-trans-Phytoene + Diphosphate (R07270, EC 2.5.1.32). Catalysed by 15-cis-phytoene synthase: hpnD.
- Enzyme N6-(dihydrolipoyl)lysine + NAD+ <=> Enzyme N6-(lipoyl)lysine + NADH + H+ (R07618, EC 1.8.1.4). Catalysed by dihydrolipoyl dehydrogenase: lpdA, FE795_09720.

Other genes on the map
- plsX (FE795_12100): phosphate acyltransferase PlsX [K03621; EC 2.3.1.274]
- FE795_01250: sterol-binding protein [K24843]

Name of this pathway: Biosynthesis of secondary metabolites - Alcaligenes ammonioxydans
KEGG pathway aamm01110

Modules complete in this genome
- Valine/isoleucine biosynthesis, pyruvate => valine / 2-oxobutanoate => isoleucine (M00019)
- Cysteine biosynthesis, serine => cysteine (M00021)
- Shikimate pathway, phosphoenolpyruvate + erythrose-4P => chorismate (M00022)
- Phenylalanine biosynthesis, chorismate => phenylpyruvate => phenylalanine (M00024)
- Histidine biosynthesis, PRPP => histidine (M00026)
- Glyoxylate cycle (M00012)
- Ubiquinone biosynthesis, prokaryotes, chorismate (+ polyprenyl-PP) => ubiquinol (M00117)
- Threonine biosynthesis, aspartate => homoserine => threonine (M00018)
- Heme biosynthesis, plants and bacteria, glutamate => heme (M00121)
- Leucine biosynthesis, 2-oxoisovalerate => 2-oxoisocaproate (M00432)
- Siroheme biosynthesis, glutamyl-tRNA => siroheme (M00846)
- dTDP-L-Rha biosynthesis, Glc-1P => dTDP-L-Rha (M00793)
- Ubiquinone biosynthesis, O2-independent, prokaryotes, chorismate (+ polyprenyl-PP) => ubiquinol (M00989)

Related pathways
- Glycolysis / Gluconeogenesis; Citrate cycle (TCA cycle); Pentose phosphate pathway; Mycolic acid biosynthesis; Ubiquinone and other terpenoid-quinone biosynthesis; Arginine biosynthesis; Purine metabolism; Alanine, aspartate and glutamate metabolism; Glycine, serine and threonine metabolism; Monobactam biosynthesis; Cysteine and methionine metabolism; Valine, leucine and isoleucine degradation; Valine, leucine and isoleucine biosynthesis; Lysine biosynthesis; Penicillin and cephalosporin biosynthesis; Carbapenem biosynthesis; Histidine metabolism; Tryptophan metabolism; Phenylalanine, tyrosine and tryptophan biosynthesis; Novobiocin biosynthesis; Phosphonate and phosphinate metabolism; Cyanoamino acid metabolism; Starch and sucrose metabolism; Streptomycin biosynthesis; Polyketide sugar unit biosynthesis; Acarbose and validamycin biosynthesis; Glycerophospholipid metabolism; alpha-Linolenic acid metabolism; Glyoxylate and dicarboxylate metabolism; Butanoate metabolism; Riboflavin metabolism; Pantothenate and CoA biosynthesis; Porphyrin metabolism; Terpenoid backbone biosynthesis; Carotenoid biosynthesis; Biosynthesis of various antibiotics; Biosynthesis of various plant secondary metabolites; Biosynthesis of siderophore group nonribosomal peptides; Biosynthesis of vancomycin group antibiotics
